One subsystem of HepG2model (SysBioChalmers/EnzymeConstrained_humanModels), a genome-scale metabolic model of Homo sapiens: 7 reactions and 3 genes.

reaction | equation | compartment | EC | gene rule | PMID
HMR_3960 | 2 H+ + 2 O2- → H2O2 + O2 | cytosol | 1.15.1.1 | SOD2 or SOD1 | -
HMR_3980 | 2 H2O2 → 2 H2O + O2 | cytosol | 1.11.1.6 | CAT | -
HMR_3982 | 2 H2O2 → 2 H2O + O2 | mitochondria | 1.11.1.6 | CAT | -
HMR_4767 | bilirubin + bilirubin-bisglucuronoside → 2 bilirubin-monoglucuronoside | endoplasmic reticulum | 2.4.1.95 | - | -
HMR_8410 | 2 H+ + 2 O2- → H2O2 + O2 | mitochondria | 1.15.1.1 | SOD2 | -
HMR_8413 | 2 H+ + 2 O2- → H2O2 + O2 | nucleus | 1.15.1.1 | SOD1 | -
HMR_8415 | 2 H+ + 2 O2- → H2O2 + O2 | peroxisome | 1.15.1.1 | SOD1 | -

Genes: SOD2, SOD1, CAT

Subsystem: ROS detoxification